Path2Models BMID000000140526: genome-scale metabolic model of Candidatus Arthromitus sp. SFB-rat-Yit
Generated automatically from KEGG and MetaCyc with the SuBliMinaL Toolbox for the Path2Models project (PMID 24180668). The file also holds 1129 placeholder transport steps without genes, one for each metabolite, which are not listed.

The model has 993 reactions, 2195 metabolites and 568 genes. Metabolites by compartment: intracellular 1081, extracellular 1081, biomass 33.
The model assigns no subsystems; reactions are grouped by the KEGG pathway of their KEGG reaction, so a group may be only a fragment of its pathway. Arrows are two-way because the pipeline did not curate directions.

Subsystems (reactions, genes):
- Reactions with no subsystem: 423, 171
- Purine metabolism: 72, 69
- Pyrimidine metabolism: 50, 43
- Fatty acid biosynthesis: 42, 10
- Glycolysis / Gluconeogenesis: 36, 37
- Amino sugar and nucleotide sugar metabolism: 29, 43
- Pentose phosphate pathway: 25, 28
- Aminoacyl-tRNA biosynthesis: 23, 45
- One carbon pool by folate: 22, 10
- Pyruvate metabolism: 21, 26
- Fructose and mannose metabolism: 20, 24
- Cysteine and methionine metabolism: 19, 17
- Nicotinate and nicotinamide metabolism: 19, 12
- Methane metabolism: 18, 21
- Alanine, aspartate and glutamate metabolism: 17, 17
- Phenylalanine, tyrosine and tryptophan biosynthesis: 17, 16
- Carbon fixation pathways in prokaryotes: 17, 23
- Carbon fixation in photosynthetic organisms: 16, 20
- Peptidoglycan biosynthesis: 16, 23
- Arginine and proline metabolism: 15, 17
- Glycerophospholipid metabolism: 15, 18
- Terpenoid backbone biosynthesis: 15, 18
- Biotin metabolism: 13, 6
- Lysine biosynthesis: 12, 19
- Citrate cycle (TCA cycle): 12, 10
- Butanoate metabolism: 12, 4
- Glycine, serine and threonine metabolism: 11, 10
- Galactose metabolism: 11, 12
- Glyoxylate and dicarboxylate metabolism: 11, 7
- Folate biosynthesis: 10, 4
- Starch and sucrose metabolism: 9, 10
- Porphyrin and chlorophyll metabolism: 9, 7
- Valine, leucine and isoleucine degradation: 8, 9
- Pantothenate and CoA biosynthesis: 8, 10
- Selenocompound metabolism: 8, 8
- Glutathione metabolism: 7, 8
- Valine, leucine and isoleucine biosynthesis: 7, 4
- Pentose and glucuronate interconversions: 6, 6
- D-Glutamine and D-glutamate metabolism: 6, 11
- Phenylalanine metabolism: 6, 5
- Glycerolipid metabolism: 6, 8
- Vitamin B6 metabolism: 6, 3
- Ascorbate and aldarate metabolism: 5, 11
- Biosynthesis of unsaturated fatty acids: 5, 4
- Nitrogen metabolism: 5, 6
- Tryptophan metabolism: 5, 2
- Benzoate degradation: 5, 4
- Thiamine metabolism: 5, 5
- Tyrosine metabolism: 4, 2
- Taurine and hypotaurine metabolism: 4, 7
- Cyanoamino acid metabolism: 3, 4
- Glucosinolate biosynthesis: 3, 4
- Ubiquinone and other terpenoid-quinone biosynthesis: 3, 2
- Streptomycin biosynthesis: 3, 5
- Propanoate metabolism: 3, 6
- Riboflavin metabolism: 3, 2
- Biosynthesis of siderophore group nonribosomal peptides: 3, 2
- Inositol phosphate metabolism: 2, 4
- Isoquinoline alkaloid biosynthesis: 2, 1
- Tropane, piperidine and pyridine alkaloid biosynthesis: 2, 2
- D-Alanine metabolism: 2, 7
- Dioxin degradation: 2, 2
- Chloroalkane and chloroalkene degradation: 2, 1
- Naphthalene degradation: 2, 1
- Ether lipid metabolism: 2, 1
- beta-Alanine metabolism: 1, 1
- Novobiocin biosynthesis: 1, 1
- Butirosin and neomycin biosynthesis: 1, 2
- Polyketide sugar unit biosynthesis: 1, 2
- Biosynthesis of vancomycin group antibiotics: 1, 2
- Xylene degradation: 1, 2
- Tetracycline biosynthesis: 1, 4
- Aflatoxin biosynthesis: 1, 4
- Zeatin biosynthesis: 1, 1
- Biosynthesis of ansamycins: 1, 2
- Fatty acid degradation: 1, 1
- Phenylpropanoid biosynthesis: 1, 1
- Flavonoid biosynthesis: 1, 1
- Stilbenoid, diarylheptanoid and gingerol biosynthesis: 1, 1

Biomass reaction BIOMASS_REACTION: glycine + L-tyrosine zwitterion + L-aspartate(1-) + L-lysinium(1+) + L-threonine zwitterion + L-isoleucine zwitterion + L-leucine zwitterion + L-valine zwitterion + L-argininium(1+) + L-asparagine zwitterion + glutamate(1-) + L-glutamine zwitterion + L-proline + L-histidine zwitterion + L-alanine zwitterion + L-serine + L-cysteine zwitterion + L-methionine zwitterion + L-phenylalanine + L-tryptophan zwitterion + AMP + GMP(3-) + CMP + UMP(2-) + dAMP + dGMP(2-) + dCMP(2-) + dTMP + glycogen + ATP => ADP + phosphate + biomass